Vitamin B6 metabolism in Thalassolituus oleivorans MIL-1
Subsystem of KBase model GCF_000355675.1, a genome-scale metabolic model of Thalassolituus oleivorans MIL-1. It holds 9 reactions and 7 genes.
The model file names no subsystems; reactions are grouped by the subsystem or pathway that their identifiers have in BiGG, VMH, KEGG or MetaCyc, so a group may be only a fragment of its pathway.

1. pyridoxine 5'-phosphate synthase, EC 2.6.99.2
   1-deoxy-D-xylulose5-phosphate + 3-Amino-2-oxopropyl phosphate → 2 H2O + Phosphate + H+ + Pyridoxine phosphate  (cytosol)
   Genes: pdxJ

2. Pyridoxine 5-phosphate:oxygen oxidoreductase (deaminating), EC 1.4.3.5
   O2 + Pyridoxine phosphate → Pyridoxal phosphate + H2O2  (cytosol)
   Genes: pdxH

3. D-erythrose 4-phosphate:NAD+ oxidoreductase, EC 1.2.1.72
   H2O + NAD + D-Erythrose4-phosphate → NADH + 2 H+ + 4-Phosphoerythronate  (cytosol)
   Genes: TOL_RS15785

4. 4-phospho-D-erythronate:NAD+ 2-oxidoreductase, EC 1.1.1.290
   NAD + 4-Phosphoerythronate ⇌ NADH + H+ + 2-Oxo-3-hydroxy-4-phosphobutanoate  (cytosol)
   Genes: pdxB

5. O-Phospho-4-hydroxy-L-threonine:2-oxoglutarate aminotransferase, EC 2.6.1.52
   2-Oxoglutarate + 4-(Phosphonooxy)-threonine ⇌ L-Glutamate + 2-Oxo-3-hydroxy-4-phosphobutanoate  (cytosol)
   Genes: serC

6. Pyridoxamine-5'-phosphate:oxygen oxidoreductase (deaminating), EC 1.4.3.5
   H2O + O2 + Pyridoxamine phosphate → NH3 + Pyridoxal phosphate + H2O2  (cytosol)
   Genes: pdxH

7. NAD-dependent threonine 4-phosphate dehydrogenase, EC 1.1.1.262
   NAD + 4-(Phosphonooxy)-threonine ⇌ NADH + H+ + 2-Amino-3-oxo-4-phosphonooxybutyrate  (cytosol)
   Genes: pdxA

8. O-Phospho-4-hydroxy-L-threonine phospho-lyase (adding water), EC 4.2.3.1
   H2O + 4-(Phosphonooxy)-threonine → Phosphate + 4-Hydroxy-L-threonine  (cytosol)
   Genes: thrC

9. Pyridoxal 5-phosphate synthase
   L-Glutamine + Glyceraldehyde3-phosphate + D-Ribulose5-phosphate → 3 H2O + Phosphate + Pyridoxal phosphate + L-Glutamate + H+  (cytosol)

Genes: pdxJ, TOL_RS15785, pdxH, pdxA, pdxB, thrC, serC